A KEGG organism pathway
Organism: Microbulbifer sp. SH-1 (Prokaryotes > Bacteria > other Gammaproteobacteria > Microbulbifer)
Projected from a reference pathway through KEGG orthologs, so not all of it need apply to this organism.
Only part of this genome's gene assignments is listed here.

## Reaction sequence 1
(1) Pyruvate => (S)-2-Acetolactate. (S)-2-Acetolactate + CO2 <=> 2 Pyruvate (R00226, EC 2.2.1.6). Catalysed by acetolactate synthase I/II/III large subunit: GNX18_04515; acetolactate synthase I/III small subunit: ilvN (GNX18_18355).
(2) (S)-2-Acetolactate <=> 3-Hydroxy-3-methyl-2-oxobutanoic acid (R05071, EC 1.1.1.86). Catalysed by ketol-acid reductoisomerase: ilvC (GNX18_18360).
(3) 3-Hydroxy-3-methyl-2-oxobutanoic acid => (R)-2,3-Dihydroxy-3-methylbutanoate. (R)-2,3-Dihydroxy-3-methylbutanoate + NADP+ <=> 3-Hydroxy-3-methyl-2-oxobutanoic acid + NADPH + H+ (R04440, EC 1.1.1.86). Catalysed by ketol-acid reductoisomerase: ilvC.
- Alternative to steps 2-3: (S)-2-Acetolactate => (R)-2,3-Dihydroxy-3-methylbutanoate. (R)-2,3-Dihydroxy-3-methylbutanoate + NADP+ <=> (S)-2-Acetolactate + NADPH + H+ (R04439, EC 1.1.1.86). Catalysed by ketol-acid reductoisomerase: ilvC.
(4) (R)-2,3-Dihydroxy-3-methylbutanoate => 3-Methyl-2-oxobutanoic acid. (R)-2,3-Dihydroxy-3-methylbutanoate <=> 3-Methyl-2-oxobutanoic acid + H2O (R04441, EC 4.2.1.9). Catalysed by dihydroxy-acid dehydratase: ilvD (GNX18_16530).
(5) 3-Methyl-2-oxobutanoic acid <=> L-Valine. L-Valine + 2-Oxoglutarate <=> 3-Methyl-2-oxobutanoic acid + L-Glutamate (R01214, EC 2.6.1.42). Catalysed by branched-chain amino acid aminotransferase: GNX18_18620.
(6) New starting compound: 2-Oxobutanoate => (S)-2-Aceto-2-hydroxybutanoate. Pyruvate + 2-Oxobutanoate <=> (S)-2-Aceto-2-hydroxybutanoate + CO2 (R08648, EC 2.2.1.6). Catalysed by acetolactate synthase I/II/III large subunit: GNX18_04515; acetolactate synthase I/III small subunit: ilvN.
(7) (S)-2-Aceto-2-hydroxybutanoate <=> (R)-3-Hydroxy-3-methyl-2-oxopentanoate (R05069, EC 1.1.1.86). Catalysed by ketol-acid reductoisomerase: ilvC.
(8) (R)-3-Hydroxy-3-methyl-2-oxopentanoate => (R)-2,3-Dihydroxy-3-methylpentanoate. (R)-2,3-Dihydroxy-3-methylpentanoate + NADP+ <=> (R)-3-Hydroxy-3-methyl-2-oxopentanoate + NADPH + H+ (R05068, EC 1.1.1.86). Catalysed by ketol-acid reductoisomerase: ilvC.
(9) (R)-2,3-Dihydroxy-3-methylpentanoate => (S)-3-Methyl-2-oxopentanoic acid. (R)-2,3-Dihydroxy-3-methylpentanoate <=> (S)-3-Methyl-2-oxopentanoic acid + H2O (R05070, EC 4.2.1.9). Catalysed by dihydroxy-acid dehydratase: ilvD.
(10) (S)-3-Methyl-2-oxopentanoic acid <=> L-Isoleucine. L-Isoleucine + 2-Oxoglutarate <=> (S)-3-Methyl-2-oxopentanoic acid + L-Glutamate (R02199, EC 2.6.1.42). Catalysed by branched-chain amino acid aminotransferase: GNX18_18620.

## Reaction sequence 2 (genes listed for only part of it)
(1) L-Aspartate => 4-Phospho-L-aspartate. Reaction R00480.
(2) 4-Phospho-L-aspartate => L-Aspartate 4-semialdehyde. Reaction R02291.
(3) L-Aspartate 4-semialdehyde => (2S,4S)-4-Hydroxy-2,3,4,5-tetrahydrodipicolinate. Reaction R10147.
(4) (2S,4S)-4-Hydroxy-2,3,4,5-tetrahydrodipicolinate => 2,3,4,5-Tetrahydrodipicolinate. 2,3,4,5-Tetrahydrodipicolinate + NAD+ + H2O <=> (2S,4S)-4-Hydroxy-2,3,4,5-tetrahydrodipicolinate + NADH + H+ (R04198, EC 1.17.1.8). Catalysed by 4-hydroxy-tetrahydrodipicolinate reductase: dapB (GNX18_09935). Alternatively: 2,3,4,5-Tetrahydrodipicolinate + NADP+ + H2O <=> (2S,4S)-4-Hydroxy-2,3,4,5-tetrahydrodipicolinate + NADPH + H+ (R04199, EC 1.17.1.8). Catalysed by 4-hydroxy-tetrahydrodipicolinate reductase: dapB.
(5) 2,3,4,5-Tetrahydrodipicolinate => N-Succinyl-2-L-amino-6-oxoheptanedioate. Succinyl-CoA + 2,3,4,5-Tetrahydrodipicolinate + H2O <=> CoA + N-Succinyl-2-L-amino-6-oxoheptanedioate (R04365, EC 2.3.1.117). Catalysed by 2,3,4,5-tetrahydropyridine-2,6-dicarboxylate N-succinyltransferase: dapD (GNX18_02270).
(6) N-Succinyl-2-L-amino-6-oxoheptanedioate => N-Succinyl-LL-2,6-diaminoheptanedioate. N-Succinyl-LL-2,6-diaminoheptanedioate + 2-Oxoglutarate <=> N-Succinyl-2-L-amino-6-oxoheptanedioate + L-Glutamate (R04475, EC 2.6.1.17). Catalysed by N-succinyldiaminopimelate aminotransferase: dapC (GNX18_02285).
(7) N-Succinyl-LL-2,6-diaminoheptanedioate => LL-2,6-Diaminoheptanedioate. N-Succinyl-LL-2,6-diaminoheptanedioate + H2O <=> Succinate + LL-2,6-Diaminoheptanedioate (R02734, EC 3.5.1.18). Catalysed by succinyl-diaminopimelate desuccinylase: dapE (GNX18_02265).
(8) LL-2,6-Diaminoheptanedioate <=> meso-2,6-Diaminoheptanedioate (R02735, EC 5.1.1.7). Catalysed by diaminopimelate epimerase: dapF (GNX18_12825).
(9) meso-2,6-Diaminoheptanedioate => L-Lysine. meso-2,6-Diaminoheptanedioate <=> L-Lysine + CO2 (R00451, EC 4.1.1.20). Catalysed by diaminopimelate decarboxylase: lysA (GNX18_12820).

## Reaction sequence 3 (genes listed for only part of it)
(1) Phosphoenolpyruvate + D-Erythrose 4-phosphate => 2-Dehydro-3-deoxy-D-arabino-heptonate 7-phosphate. Reaction R01826.
(2) 2-Dehydro-3-deoxy-D-arabino-heptonate 7-phosphate => 3-Dehydroquinate. 2-Dehydro-3-deoxy-D-arabino-heptonate 7-phosphate <=> 3-Dehydroquinate + Orthophosphate (R03083, EC 4.2.3.4). Catalysed by 3-dehydroquinate synthase: aroB (GNX18_12455).
(3) 3-Dehydroquinate => 3-Dehydroshikimate. 3-Dehydroquinate <=> 3-Dehydroshikimate + H2O (R03084, EC 4.2.1.10). Catalysed by 3-dehydroquinate dehydratase II: aroQ (GNX18_11380).
(4) 3-Dehydroshikimate => Shikimate. Shikimate + NADP+ <=> 3-Dehydroshikimate + NADPH + H+ (R02413, EC 1.1.1.25). Catalysed by shikimate dehydrogenase: aroE (GNX18_13625).
(5) Shikimate => Shikimate 3-phosphate. Reaction R02412.
(6) Shikimate 3-phosphate => 5-O-(1-Carboxyvinyl)-3-phosphoshikimate. Reaction R03460.
(7) 5-O-(1-Carboxyvinyl)-3-phosphoshikimate => Chorismate. 5-O-(1-Carboxyvinyl)-3-phosphoshikimate <=> Chorismate + Orthophosphate (R01714, EC 4.2.3.5). Catalysed by chorismate synthase: aroC (GNX18_01645).

## Reaction sequence 4 (genes listed for only part of it)
(1) L-Glutamate => N-Acetyl-L-glutamate. Acetyl-CoA + L-Glutamate <=> CoA + N-Acetyl-L-glutamate (R00259, EC 2.3.1.1). Catalysed by glutamate N-acetyltransferase / amino-acid N-acetyltransferase: argJ (GNX18_00450).
(2) N-Acetyl-L-glutamate => N-Acetyl-L-glutamate 5-phosphate. ATP + N-Acetyl-L-glutamate <=> ADP + N-Acetyl-L-glutamate 5-phosphate (R02649, EC 2.7.2.8). Catalysed by acetylglutamate kinase: argB (GNX18_14345).
(3) N-Acetyl-L-glutamate 5-phosphate => N-Acetyl-L-glutamate 5-semialdehyde. Reaction R03443.
(4) N-Acetyl-L-glutamate 5-semialdehyde => N-Acetylornithine. Reaction R02283.
(5) N-Acetylornithine => L-Ornithine. N-Acetylornithine + H2O <=> Acetate + L-Ornithine (R00669, EC 3.5.1.16). Catalysed by acetylornithine deacetylase: argE (GNX18_16540). Alternatively: N-Acetylornithine + L-Glutamate <=> L-Ornithine + N-Acetyl-L-glutamate (R02282, EC 2.3.1.35). Catalysed by glutamate N-acetyltransferase / amino-acid N-acetyltransferase: argJ.

## Reaction sequence 5 (genes listed for only part of it)
(1) Glycerone phosphate <=> D-Glyceraldehyde 3-phosphate. Reaction R01015.
(2) D-Glyceraldehyde 3-phosphate <=> 3-Phospho-D-glyceroyl phosphate. D-Glyceraldehyde 3-phosphate + Orthophosphate + NAD+ <=> 3-Phospho-D-glyceroyl phosphate + NADH + H+ (R01061, EC 1.2.1.12). Catalysed by glyceraldehyde 3-phosphate dehydrogenase (phosphorylating): gap (GNX18_08600).
(3) 3-Phospho-D-glyceroyl phosphate <=> 3-Phospho-D-glycerate. ATP + 3-Phospho-D-glycerate <=> ADP + 3-Phospho-D-glyceroyl phosphate (R01512, EC 2.7.2.3). Catalysed by phosphoglycerate kinase: pgk (GNX18_15920).
(4) 3-Phospho-D-glycerate <=> 2-Phospho-D-glycerate. 2-Phospho-D-glycerate <=> 3-Phospho-D-glycerate (R01518, EC 5.4.2.12). Catalysed by 2,3-bisphosphoglycerate-independent phosphoglycerate mutase: GNX18_15185.
(5) 2-Phospho-D-glycerate <=> Phosphoenolpyruvate. Reaction R00658.
(6) Phosphoenolpyruvate => Pyruvate. ATP + Pyruvate <=> ADP + Phosphoenolpyruvate (R00200, EC 2.7.1.40). Catalysed by pyruvate kinase: pyk (GNX18_08595), pyk (GNX18_09625).

## Reaction sequence 6 (genes listed for only part of it)
(1) D-Fructose 6-phosphate + D-Glyceraldehyde 3-phosphate <=> D-Erythrose 4-phosphate + D-Xylulose 5-phosphate (R01067, EC 2.2.1.1). Catalysed by transketolase: tkt (GNX18_15760).
(2) D-Erythrose 4-phosphate + D-Fructose 6-phosphate <=> Sedoheptulose 7-phosphate + D-Glyceraldehyde 3-phosphate. Sedoheptulose 7-phosphate + D-Glyceraldehyde 3-phosphate <=> D-Erythrose 4-phosphate + D-Fructose 6-phosphate (R08575, EC 2.2.1.2). Catalysed by transaldolase: tal (GNX18_09300), tal (GNX18_11775).
(3) Sedoheptulose 7-phosphate + D-Glyceraldehyde 3-phosphate <=> D-Ribose 5-phosphate + D-Xylulose 5-phosphate (R01641, EC 2.2.1.1). Catalysed by transketolase: tkt.
(4) D-Xylulose 5-phosphate <=> D-Ribulose 5-phosphate. Reaction R01529.
(5) D-Ribulose 5-phosphate <=> D-Ribose 5-phosphate. D-Ribose 5-phosphate <=> D-Ribulose 5-phosphate (R01056, EC 5.3.1.6). Catalysed by ribose 5-phosphate isomerase A: rpiA (GNX18_16330).

## Reaction sequence 7
(1) 3-Phospho-D-glycerate <=> 3-Phosphonooxypyruvate. 3-Phospho-D-glycerate + NAD+ <=> 3-Phosphonooxypyruvate + NADH + H+ (R01513, EC 1.1.1.95). Catalysed by D-3-phosphoglycerate dehydrogenase / 2-oxoglutarate reductase: serA (GNX18_15940).
(2) 3-Phosphonooxypyruvate <=> O-Phospho-L-serine. O-Phospho-L-serine + 2-Oxoglutarate <=> 3-Phosphonooxypyruvate + L-Glutamate (R04173, EC 2.6.1.52). Catalysed by phosphoserine aminotransferase: serC (GNX18_03515).
(3) O-Phospho-L-serine => L-Serine. O-Phospho-L-serine + H2O <=> L-Serine + Orthophosphate (R00582, EC 3.1.3.3). Catalysed by phosphoserine phosphatase: serB (GNX18_15280).

## Reaction sequence 8
(1) L-Serine => O-Acetyl-L-serine. L-Serine + Acetyl-CoA <=> O-Acetyl-L-serine + CoA (R00586, EC 2.3.1.30). Catalysed by serine O-acetyltransferase: cysE (GNX18_15320), cysE (GNX18_19260).
(2) O-Acetyl-L-serine + Hydrogen sulfide => L-Cysteine. O-Acetyl-L-serine + Hydrogen sulfide <=> L-Cysteine + Acetate (R00897, EC 2.5.1.47). Catalysed by cysteine synthase: cysK (GNX18_14795).

## Reaction sequence 9 (genes listed for only part of it)
(1) Oxaloacetate + Acetyl-CoA => Citrate. Citrate + CoA <=> Acetyl-CoA + H2O + Oxaloacetate (R00351, EC 2.3.3.1, 2.3.3.5). Catalysed by citrate synthase: gltA (GNX18_00985); 2-methylcitrate synthase: prpC (GNX18_05635).
(2) Citrate => Isocitrate. Citrate <=> cis-Aconitate + H2O (R01325, EC 4.2.1.3). Catalysed by aconitate hydratase 2 / 2-methylisocitrate dehydratase: acnB (GNX18_06110). Then: Isocitrate <=> cis-Aconitate + H2O (R01900, EC 4.2.1.3). Catalysed by aconitate hydratase 2 / 2-methylisocitrate dehydratase: acnB. Alternatively: Citrate <=> Isocitrate (R01324, EC 4.2.1.3). Catalysed by aconitate hydratase 2 / 2-methylisocitrate dehydratase: acnB.
(3) Isocitrate => 2-Oxoglutarate. Reaction R01899 then R00268 or R00267 or R00709.

## Reaction sequence 10 (genes listed for only part of it)
(1) Pyruvate => (R)-2-Methylmalate. Reaction R07399.
(2) (R)-2-Methylmalate => 2-Methylmaleate. (R)-2-Methylmalate <=> 2-Methylmaleate + H2O (R03896, EC 4.2.1.35). Catalysed by 3-isopropylmalate/(R)-2-methylmalate dehydratase large subunit: leuC (GNX18_01660); 3-isopropylmalate/(R)-2-methylmalate dehydratase small subunit: leuD (GNX18_01665).
(3) 2-Methylmaleate => D-erythro-3-Methylmalate. 2-Methylmaleate + H2O <=> D-erythro-3-Methylmalate (R03898, EC 4.2.1.35). Catalysed by 3-isopropylmalate/(R)-2-methylmalate dehydratase large subunit: leuC; 3-isopropylmalate/(R)-2-methylmalate dehydratase small subunit: leuD.
(4) D-erythro-3-Methylmalate => 2-Oxobutanoate. 2-Oxobutanoate + CO2 + NADH + H+ <=> D-erythro-3-Methylmalate + NAD+ (R00994, EC 1.1.1.85). Catalysed by 3-isopropylmalate dehydrogenase: leuB (GNX18_01670).

## Reaction sequence 11 (genes listed for only part of it)
(1) Carbamoyl phosphate + L-Ornithine => L-Citrulline. Carbamoyl phosphate + L-Ornithine <=> Orthophosphate + L-Citrulline (R01398, EC 2.1.3.3). Catalysed by ornithine carbamoyltransferase: argF (GNX18_01530).
(2) L-Citrulline + L-Aspartate => N-(L-Arginino)succinate. Reaction R01954.
(3) N-(L-Arginino)succinate => L-Arginine + Fumarate. N-(L-Arginino)succinate <=> Fumarate + L-Arginine (R01086, EC 4.3.2.1). Catalysed by argininosuccinate lyase: argH (GNX18_12800).

## Further reactions
- L-Homoserine => O-Succinyl-L-homoserine. Succinyl-CoA + L-Homoserine <=> CoA + O-Succinyl-L-homoserine (R01777, EC 2.3.1.46). Catalysed by homoserine O-acetyltransferase/O-succinyltransferase: GNX18_12725.
- L-Homocysteine => L-Methionine. 5-Methyltetrahydrofolate + L-Homocysteine <=> Tetrahydrofolate + L-Methionine (R00946, EC 2.1.1.13). Catalysed by 5-methyltetrahydrofolate--homocysteine methyltransferase: metH (GNX18_04200).
- N-Acetyl-L-citrulline => L-Citrulline. N-Acetyl-L-citrulline + H2O <=> Acetate + L-Citrulline (R09107, EC 3.5.1.16). Catalysed by acetylornithine deacetylase: argE.
- 1-(2-Carboxyphenylamino)-1-deoxy-D-ribulose 5-phosphate => Indoleglycerol phosphate. 1-(2-Carboxyphenylamino)-1-deoxy-D-ribulose 5-phosphate <=> Indoleglycerol phosphate + CO2 + H2O (R03508, EC 4.1.1.48). Catalysed by indole-3-glycerol phosphate synthase: trpC (GNX18_11520).
- D-Fructose 6-phosphate <=> D-Fructose 1,6-bisphosphate. ATP + D-Fructose 6-phosphate <=> ADP + D-Fructose 1,6-bisphosphate (R00756, EC 2.7.1.11). Catalysed by ATP-dependent phosphofructokinase / diphosphate-dependent phosphofructokinase: GNX18_00140.
- Chorismate <=> Prephenate (R01715, EC 5.4.99.5). Catalysed by chorismate mutase / prephenate dehydratase: pheA (GNX18_03520).
- Prephenate => Phenylpyruvate. Prephenate <=> Phenylpyruvate + H2O + CO2 (R01373, EC 4.2.1.51). Catalysed by chorismate mutase / prephenate dehydratase: pheA.
- L-Arogenate => L-Phenylalanine. L-Arogenate <=> L-Phenylalanine + H2O + CO2 (R00691, EC 4.2.1.51). Catalysed by chorismate mutase / prephenate dehydratase: pheA.
- D-Ribose 5-phosphate => 5-Phospho-alpha-D-ribose 1-diphosphate. ATP + D-Ribose 5-phosphate <=> AMP + 5-Phospho-alpha-D-ribose 1-diphosphate (R01049, EC 2.7.6.1). Catalysed by ribose-phosphate pyrophosphokinase: prs (GNX18_00105), prs (GNX18_08535).
- Phosphoribosyl-AMP => 5-(5-Phospho-D-ribosylaminoformimino)-1-(5-phosphoribosyl)-imidazole-4-carboxamide. Phosphoribosyl-AMP + H2O <=> 5-(5-Phospho-D-ribosylaminoformimino)-1-(5-phosphoribosyl)-imidazole-4-carboxamide (R04037, EC 3.5.4.19). Catalysed by phosphoribosyl-AMP cyclohydrolase: hisI (GNX18_14570).
- 5-(5-Phospho-D-ribosylaminoformimino)-1-(5-phosphoribosyl)-imidazole-4-carboxamide <=> N-(5'-Phospho-D-1'-ribulosylformimino)-5-amino-1-(5''-phospho-D-ribosyl)-4-imidazolecarboxamide (R04640, EC 5.3.1.16). Catalysed by phosphoribosylformimino-5-aminoimidazole carboxamide ribotide isomerase: hisA (GNX18_15140).
- N-(5'-Phospho-D-1'-ribulosylformimino)-5-amino-1-(5''-phospho-D-ribosyl)-4-imidazolecarboxamide => D-erythro-1-(Imidazol-4-yl)glycerol 3-phosphate. N-(5'-Phospho-D-1'-ribulosylformimino)-5-amino-1-(5''-phospho-D-ribosyl)-4-imidazolecarboxamide + L-Glutamine <=> D-erythro-1-(Imidazol-4-yl)glycerol 3-phosphate + 1-(5'-Phosphoribosyl)-5-amino-4-imidazolecarboxamide + L-Glutamate (R04558, EC 4.3.2.10). Catalysed by imidazole glycerol-phosphate synthase subunit HisF: hisF (GNX18_15145); imidazole glycerol-phosphate synthase subunit HisH: hisH (GNX18_15135).
- D-erythro-1-(Imidazol-4-yl)glycerol 3-phosphate => 3-(Imidazol-4-yl)-2-oxopropyl phosphate. D-erythro-1-(Imidazol-4-yl)glycerol 3-phosphate <=> 3-(Imidazol-4-yl)-2-oxopropyl phosphate + H2O (R03457, EC 4.2.1.19). Catalysed by imidazoleglycerol-phosphate dehydratase: hisB (GNX18_15130).
- L-Aspartate 4-semialdehyde => L-2,4-Diaminobutanoate. L-Glutamate + L-Aspartate 4-semialdehyde <=> 2-Oxoglutarate + L-2,4-Diaminobutanoate (R06977, EC 2.6.1.76). Catalysed by diaminobutyrate-2-oxoglutarate transaminase: ectB (GNX18_10395).
- alpha-Isopropylmalate => (2R,3S)-3-Isopropylmalate. (2R,3S)-3-Isopropylmalate <=> alpha-Isopropylmalate (R10170, EC 4.2.1.33). Catalysed by 3-isopropylmalate/(R)-2-methylmalate dehydratase large subunit: leuC; 3-isopropylmalate/(R)-2-methylmalate dehydratase small subunit: leuD.
- (2R,3S)-3-Isopropylmalate => 4-Methyl-2-oxopentanoate. (2R,3S)-3-Isopropylmalate + NAD+ <=> 4-Methyl-2-oxopentanoate + CO2 + NADH + H+ (R10052, EC 1.1.1.85). Catalysed by 3-isopropylmalate dehydrogenase: leuB.
- L-Glutamate => L-Glutamine. ATP + L-Glutamate + Ammonia <=> ADP + Orthophosphate + L-Glutamine (R00253, EC 6.3.1.2). Catalysed by glutamine synthetase: GNX18_03385.
- L-Glutamine => L-Glutamate. 2 L-Glutamate + NADP+ <=> L-Glutamine + 2-Oxoglutarate + NADPH + H+ (R00114, EC 1.4.1.13). Catalysed by glutamate synthase (NADPH) large chain: gltB (GNX18_12450).
- 2-Oxoglutarate <=> L-Glutamate. L-Alanine + 2-Oxoglutarate <=> Pyruvate + L-Glutamate (R00258, EC 2.6.1.2). Catalysed by alanine-synthesizing transaminase: GNX18_02960.
- O-Phospho-L-serine => L-Cysteine. O-Phospho-L-serine + Hydrogen sulfide <=> L-Cysteine + Orthophosphate (R07274, EC 2.5.1.47). Catalysed by cysteine synthase: cysK.
- O-Acetyl-L-serine => S-Sulfo-L-cysteine. O-Acetyl-L-serine + Thiosulfate <=> S-Sulfo-L-cysteine + Acetate (R03132, EC 2.5.1.144). Catalysed by S-sulfo-L-cysteine synthase (O-acetyl-L-serine-dependent): cysM (GNX18_03190).
- L-Histidinol => L-Histidine. L-Histidinol + 2 NAD+ + H2O <=> L-Histidine + 2 NADH + 2 H+ (R01158, EC 1.1.1.23). Catalysed by histidinol dehydrogenase: hisD (GNX18_00250).
- L-Leucine <=> 4-Methyl-2-oxopentanoate. L-Leucine + 2-Oxoglutarate <=> 4-Methyl-2-oxopentanoate + L-Glutamate (R01090, EC 2.6.1.42). Catalysed by branched-chain amino acid aminotransferase: GNX18_18620.

Name of this pathway: Biosynthesis of amino acids - Microbulbifer sp. SH-1
KEGG pathway micl01230
Class: Pathway map

## Modules complete in this genome
- Valine/isoleucine biosynthesis, pyruvate => valine / 2-oxobutanoate => isoleucine (M00019)
- Serine biosynthesis, glycerate-3P => serine (M00020)
- Cysteine biosynthesis, serine => cysteine (M00021)
- Shikimate pathway, phosphoenolpyruvate + erythrose-4P => chorismate (M00022)
- Tryptophan biosynthesis, chorismate => tryptophan (M00023)
- Histidine biosynthesis, PRPP => histidine (M00026)
- Ornithine biosynthesis, glutamate => ornithine (M00028)
- Ectoine biosynthesis, aspartate => ectoine (M00033)
- Citrate cycle, first carbon oxidation, oxaloacetate => 2-oxoglutarate (M00010)
- Glycolysis, core module involving three-carbon compounds (M00002)
- PRPP biosynthesis, ribose-5P => PRPP (M00005)
- Pentose phosphate pathway, non-oxidative phase, fructose-6P => ribose-5P (M00007)
- Lysine biosynthesis, succinyl-DAP pathway, aspartate => lysine (M00016)
- Isoleucine biosynthesis, threonine => 2-oxobutanoate => isoleucine (M00570)
- Leucine biosynthesis, 2-oxoisovalerate => 2-oxoisocaproate (M00432)
